One subsystem of iHsaEC21 (MSBIDynamics/HMPV-Host-VBOF), a genome-scale metabolic model of an organism or community that the file does not name: 4 reactions and 9 genes.
The model file names no subsystems; reactions are grouped by the subsystem or pathway that their identifiers have in BiGG, VMH, KEGG or MetaCyc, so a group may be only a fragment of its pathway.

1. 2.4.99.9-RXN
   CMP-N-acetyl-beta-neuraminate + a lactosylceramide <=> a ganglioside GM3 + CMP + H+  (CCO-CYTOSOL)
   Genes: SLC26A1 or ST3GAL5

2. 2.4.1.92-RXN
   UDP-N-acetyl-alpha-D-galactosamine + a ganglioside GM3 <=> a ganglioside GM2 + H+ + UDP  (CCO-CYTOSOL)
   Genes: CSGALNACT2 or CSGALNACT1 or B4GALNT2 or B4GALNT1

3. GANGLIOSIDE-GALACTOSYLTRANSFERASE-RXN, EC 2.4.1.62
   a ganglioside GM2 + UDPgalactose <=> a ganglioside GM1a + H+ + UDP  (CCO-CYTOSOL)
   Genes: B3GALT4

4. 2.4.99.2-RXN
   CMP-N-acetyl-beta-neuraminate + a ganglioside GM1a <=> a ganglioside GD1a + CMP + H+  (CCO-CYTOSOL)
   Genes: ST3GAL2 or ST3GAL3

Subsystem: Glycosphingolipid biosynthesis - ganglio series